Pathway: Bacterial chemotaxis - Chlorobium phaeobacteroides DSM 266
KEGG pathway cph02030
Organism: Chlorobium phaeobacteroides DSM 266 (Prokaryotes > Bacteria > Chlorobiota > Chlorobium)
Derived from the reference map by orthology, which does not show that the pathway is active here.
Class: Cellular Processes > Cell motility

Genes:
* Cpha266_1788: putative PAS/PAC sensor protein [K13924; EC 2.1.1.80, 3.1.1.61]
